Biosynthesis of amino acids - Plutella xylostella (diamondback moth)
KEGG pathway pxy01230
Organism: Plutella xylostella (diamondback moth) (Eukaryotes > Animals > Insects > Lepidoptera)
The steps and any description are KEGG's general ones. This genome's genes are matched to them by orthology.
Class: Pathway map

Glycolysis, core module involving three-carbon compounds (module M00002, complete in this genome)
(1) Glycerone phosphate <=> D-Glyceraldehyde 3-phosphate. D-Glyceraldehyde 3-phosphate <=> Glycerone phosphate (R01015, EC 5.3.1.1). Catalysed by triosephosphate isomerase (TIM): Tpi (105380501).
(2) D-Glyceraldehyde 3-phosphate <=> 3-Phospho-D-glyceroyl phosphate. D-Glyceraldehyde 3-phosphate + Orthophosphate + NAD+ <=> 3-Phospho-D-glyceroyl phosphate + NADH + H+ (R01061, EC 1.2.1.12). Catalysed by glyceraldehyde 3-phosphate dehydrogenase (phosphorylating): Gapdh (105388172).
(3) 3-Phospho-D-glyceroyl phosphate <=> 3-Phospho-D-glycerate. ATP + 3-Phospho-D-glycerate <=> ADP + 3-Phospho-D-glyceroyl phosphate (R01512, EC 2.7.2.3). Catalysed by phosphoglycerate kinase: Pgk (105398548).
(4) 3-Phospho-D-glycerate <=> 2-Phospho-D-glycerate. 2-Phospho-D-glycerate <=> 3-Phospho-D-glycerate (R01518, EC 5.4.2.11). Catalysed by 2,3-bisphosphoglycerate-dependent phosphoglycerate mutase: Pglym (105386397).
(5) 2-Phospho-D-glycerate <=> Phosphoenolpyruvate. 2-Phospho-D-glycerate <=> Phosphoenolpyruvate + H2O (R00658, EC 4.2.1.11). Catalysed by enolase 1/2/3: Eno (105387497).
(6) Phosphoenolpyruvate => Pyruvate. ATP + Pyruvate <=> ADP + Phosphoenolpyruvate (R00200, EC 2.7.1.40). Catalysed by pyruvate kinase: LOC105385900 (105385900), LOC105395671 (105395671).

Pentose phosphate pathway, non-oxidative phase, fructose-6P => ribose-5P (module M00007, complete in this genome)
(1) D-Fructose 6-phosphate + D-Glyceraldehyde 3-phosphate <=> D-Erythrose 4-phosphate + D-Xylulose 5-phosphate (R01067, EC 2.2.1.1). Catalysed by transketolase: 105391458.
(2) D-Erythrose 4-phosphate + D-Fructose 6-phosphate <=> Sedoheptulose 7-phosphate + D-Glyceraldehyde 3-phosphate. Sedoheptulose 7-phosphate + D-Glyceraldehyde 3-phosphate <=> D-Erythrose 4-phosphate + D-Fructose 6-phosphate (R08575, EC 2.2.1.2). Catalysed by transaldolase: Taldo (105386299).
(3) Sedoheptulose 7-phosphate + D-Glyceraldehyde 3-phosphate <=> D-Ribose 5-phosphate + D-Xylulose 5-phosphate (R01641, EC 2.2.1.1). Catalysed by transketolase: 105391458.
(4) D-Xylulose 5-phosphate <=> D-Ribulose 5-phosphate. D-Ribulose 5-phosphate <=> D-Xylulose 5-phosphate (R01529, EC 5.1.3.1). Catalysed by ribulose-phosphate 3-epimerase: Rpe (105392579).
(5) D-Ribulose 5-phosphate <=> D-Ribose 5-phosphate. D-Ribose 5-phosphate <=> D-Ribulose 5-phosphate (R01056, EC 5.3.1.6). Catalysed by ribose 5-phosphate isomerase A: Rpi (105392516).

Citrate cycle, first carbon oxidation, oxaloacetate => 2-oxoglutarate (module M00010, complete in this genome)
(1) Oxaloacetate + Acetyl-CoA => Citrate. Citrate + CoA <=> Acetyl-CoA + H2O + Oxaloacetate (R00351, EC 2.3.3.1). Catalysed by citrate synthase: kdn (125491192).
(2) Citrate => Isocitrate. Citrate <=> cis-Aconitate + H2O (R01325, EC 4.2.1.3). Catalysed by aconitate hydratase: mAcon1 (105380453), LOC105384627 (105384627). Then: Isocitrate <=> cis-Aconitate + H2O (R01900, EC 4.2.1.3). Catalysed by aconitate hydratase: mAcon1, LOC105384627. Alternatively: Citrate <=> Isocitrate (R01324, EC 4.2.1.3). Catalysed by aconitate hydratase: mAcon1, LOC105384627.
(3) Isocitrate => 2-Oxoglutarate. Isocitrate + NADP+ <=> Oxalosuccinate + NADPH + H+ (R01899, EC 1.1.1.42). Catalysed by isocitrate dehydrogenase: Idh (105385377), 105388551. Then: Oxalosuccinate <=> 2-Oxoglutarate + CO2 (R00268, EC 1.1.1.42). Catalysed by isocitrate dehydrogenase: Idh, 105388551. Alternatively: Isocitrate + NADP+ <=> 2-Oxoglutarate + CO2 + NADPH + H+ (R00267, EC 1.1.1.42). Catalysed by isocitrate dehydrogenase: Idh, 105388551. Alternatively: Isocitrate + NAD+ <=> 2-Oxoglutarate + CO2 + NADH + H+ (R00709, EC 1.1.1.41). Catalysed by isocitrate dehydrogenase (NAD+): Idh3a (105381000), Idh3g (105392385), Idh3b (105392670).

Serine biosynthesis, glycerate-3P => serine (module M00020, complete in this genome)
(1) 3-Phospho-D-glycerate <=> 3-Phosphonooxypyruvate. 3-Phospho-D-glycerate + NAD+ <=> 3-Phosphonooxypyruvate + NADH + H+ (R01513, EC 1.1.1.95). Catalysed by D-3-phosphoglycerate dehydrogenase / 2-oxoglutarate reductase: 105381295.
(2) 3-Phosphonooxypyruvate <=> O-Phospho-L-serine. O-Phospho-L-serine + 2-Oxoglutarate <=> 3-Phosphonooxypyruvate + L-Glutamate (R04173, EC 2.6.1.52). Catalysed by phosphoserine aminotransferase: Psat1 (105382286).
(3) O-Phospho-L-serine => L-Serine. O-Phospho-L-serine + H2O <=> L-Serine + Orthophosphate (R00582, EC 3.1.3.3). Catalysed by phosphoserine phosphatase: aay (105390027).

Proline biosynthesis, glutamate => proline (module M00015, complete in this genome)
(1) L-Glutamate => L-Glutamyl 5-phosphate. ATP + L-Glutamate <=> ADP + L-Glutamyl 5-phosphate (R00239, EC 2.7.2.11). Catalysed by delta-1-pyrroline-5-carboxylate synthetase: P5CS (105390761).
(2) L-Glutamyl 5-phosphate => L-Glutamate 5-semialdehyde. L-Glutamate 5-semialdehyde + Orthophosphate + NADP+ <=> L-Glutamyl 5-phosphate + NADPH + H+ (R03313, EC 1.2.1.41). Catalysed by delta-1-pyrroline-5-carboxylate synthetase: P5CS.
(3) L-Glutamate 5-semialdehyde => (S)-1-Pyrroline-5-carboxylate. L-Glutamate 5-semialdehyde <=> (S)-1-Pyrroline-5-carboxylate + H2O (R03314). Non-enzymatic.
(4) (S)-1-Pyrroline-5-carboxylate => L-Proline. L-Proline + NADP+ <=> (S)-1-Pyrroline-5-carboxylate + NADPH + H+ (R01251, EC 1.5.1.2). Catalysed by pyrroline-5-carboxylate reductase: P5cr (105384550), 105392370.

Cysteine biosynthesis, homocysteine + serine => cysteine (module M00338, complete in this genome)
(1) L-Serine + L-Homocysteine => L-Cystathionine. L-Serine + L-Homocysteine <=> L-Cystathionine + H2O (R01290, EC 4.2.1.22). Catalysed by cystathionine beta-synthase: LOC105382358 (105382358).
(2) L-Cystathionine => L-Cysteine. L-Cystathionine + H2O <=> L-Cysteine + Ammonia + 2-Oxobutanoate (R01001, EC 4.4.1.1). Catalysed by cystathionine gamma-lyase: Cth (105396734).

Urea cycle (module M00029, partly present)
(1) Ammonia => Carbamoyl phosphate. Reaction R00149. No gene is listed for this step.
(2) Carbamoyl phosphate + L-Ornithine => L-Citrulline. Reaction R01398. No gene is listed for this step.
(3) L-Citrulline + L-Aspartate => N-(L-Arginino)succinate. ATP + L-Citrulline + L-Aspartate <=> AMP + Diphosphate + N-(L-Arginino)succinate (R01954, EC 6.3.4.5). Catalysed by argininosuccinate synthase: Ass (119691236).
(4) N-(L-Arginino)succinate => L-Arginine + Fumarate. N-(L-Arginino)succinate <=> Fumarate + L-Arginine (R01086, EC 4.3.2.1). Catalysed by argininosuccinate lyase: Argl (105382003).
(5) L-Arginine => L-Ornithine + Urea. L-Arginine + H2O <=> L-Ornithine + Urea (R00551, EC 3.5.3.1). Catalysed by arginase: arg (105391222).

Further reactions
  3-Methyl-2-oxobutanoic acid <=> L-Valine. L-Valine + 2-Oxoglutarate <=> 3-Methyl-2-oxobutanoic acid + L-Glutamate (R01214, EC 2.6.1.42). Catalysed by branched-chain amino acid aminotransferase: Bcat (105397953).
  (S)-3-Methyl-2-oxopentanoic acid <=> L-Isoleucine. L-Isoleucine + 2-Oxoglutarate <=> (S)-3-Methyl-2-oxopentanoic acid + L-Glutamate (R02199, EC 2.6.1.42). Catalysed by branched-chain amino acid aminotransferase: Bcat.
  L-Threonine => 2-Oxobutanoate. L-Threonine <=> 2-Oxobutanoate + Ammonia (R00996, EC 4.3.1.19). Catalysed by threonine dehydratase: LOC119691019 (119691019).
  L-Methionine => S-Adenosyl-L-methionine. Orthophosphate + Diphosphate + S-Adenosyl-L-methionine <=> ATP + L-Methionine + H2O (R00177, EC 2.5.1.6). Catalysed by S-adenosylmethionine synthetase: Sam-S (105386794).
  N-Acetylornithine => L-Ornithine. N-Acetylornithine + H2O <=> Acetate + L-Ornithine (R00669, EC 3.5.1.14). Catalysed by aminoacylase: 105381157, 105384203, 105392298, 105396706.
  D-Fructose 6-phosphate <=> D-Fructose 1,6-bisphosphate. ATP + D-Fructose 6-phosphate <=> ADP + D-Fructose 1,6-bisphosphate (R00756, EC 2.7.1.11). Catalysed by 6-phosphofructokinase 1: Pfk (105389154).
  D-Fructose 1,6-bisphosphate <=> D-Glyceraldehyde 3-phosphate. D-Fructose 1,6-bisphosphate <=> Glycerone phosphate + D-Glyceraldehyde 3-phosphate (R01068, EC 4.1.2.13). Catalysed by fructose-bisphosphate aldolase, class I: Ald1 (105389926).
  Phenylpyruvate => L-Phenylalanine. L-Phenylalanine + 2-Oxoglutarate <=> Phenylpyruvate + L-Glutamate (R00694, EC 2.6.1.1). Catalysed by aspartate aminotransferase, cytoplasmic: Got1 (105385171); aspartate aminotransferase, mitochondrial: Got2 (105386918).
  3-(4-Hydroxyphenyl)pyruvate => L-Tyrosine. L-Tyrosine + 2-Oxoglutarate <=> 3-(4-Hydroxyphenyl)pyruvate + L-Glutamate (R00734, EC 2.6.1.1). Catalysed by aspartate aminotransferase, cytoplasmic: Got1; aspartate aminotransferase, mitochondrial: Got2.
  O-Acetyl-L-serine + Hydrogen sulfide => L-Cysteine. O-Acetyl-L-serine + Hydrogen sulfide <=> L-Cysteine + Acetate (R00897, EC 2.5.1.47). Catalysed by cysteine synthase: 105385950.
  D-Ribose 5-phosphate => 5-Phospho-alpha-D-ribose 1-diphosphate. ATP + D-Ribose 5-phosphate <=> AMP + 5-Phospho-alpha-D-ribose 1-diphosphate (R01049, EC 2.7.6.1). Catalysed by ribose-phosphate pyrophosphokinase: 105382888, Prps (105393909).
  Pyruvate => Oxaloacetate. ATP + Pyruvate + HCO3- <=> ADP + Orthophosphate + Oxaloacetate (R00344, EC 6.4.1.1). Catalysed by pyruvate carboxylase: PCB (105390500).
  L-Aspartate <=> Oxaloacetate. L-Aspartate + 2-Oxoglutarate <=> Oxaloacetate + L-Glutamate (R00355, EC 2.6.1.1). Catalysed by aspartate aminotransferase, cytoplasmic: Got1; aspartate aminotransferase, mitochondrial: Got2.
  L-Aspartate => L-Asparagine. ATP + L-Aspartate + L-Glutamine + H2O <=> AMP + Diphosphate + L-Asparagine + L-Glutamate (R00578, EC 6.3.5.4). Catalysed by asparagine synthase (glutamine-hydrolysing): AsnS (105392548).
  L-Glutamate => L-Glutamine. ATP + L-Glutamate + Ammonia <=> ADP + Orthophosphate + L-Glutamine (R00253, EC 6.3.1.2). Catalysed by glutamine synthetase: 105384158, 105392479, 105398191.
  L-Threonine <=> Glycine. L-Threonine <=> Glycine + Acetaldehyde (R00751, EC 4.1.2.48). Catalysed by threonine aldolase: LOC105383135 (105383135), LOC105390410 (105390410).
  Glycine <=> L-Serine. 5,10-Methylenetetrahydrofolate + Glycine + H2O <=> Tetrahydrofolate + L-Serine (R00945, EC 2.1.2.1). Catalysed by glycine hydroxymethyltransferase: Shmt (105381763).
  L-Serine => Pyruvate. L-Serine <=> Pyruvate + Ammonia (R00220, EC 4.3.1.19). Catalysed by threonine dehydratase: LOC119691019.
  2-Oxoglutarate <=> L-Glutamate. L-Alanine + 2-Oxoglutarate <=> Pyruvate + L-Glutamate (R00258, EC 2.6.1.2). Catalysed by alanine transaminase: 105387451.
  (S)-1-Pyrroline-5-carboxylate => L-Proline. L-Proline + NAD+ <=> (S)-1-Pyrroline-5-carboxylate + NADH + H+ (R01248, EC 1.5.1.2). Catalysed by pyrroline-5-carboxylate reductase: P5cr, 105392370.
  O-Phospho-L-serine => L-Cysteine. O-Phospho-L-serine + Hydrogen sulfide <=> L-Cysteine + Orthophosphate (R07274, EC 2.5.1.47). Catalysed by cysteine synthase: 105385950.
  L-Phenylalanine => L-Tyrosine. Tetrahydrobiopterin + L-Phenylalanine + Oxygen <=> Dihydrobiopterin + L-Tyrosine + H2O (R01795, EC 1.14.16.1). Catalysed by phenylalanine-4-hydroxylase: PAH (105388781).
  L-Leucine <=> 4-Methyl-2-oxopentanoate. L-Leucine + 2-Oxoglutarate <=> 4-Methyl-2-oxopentanoate + L-Glutamate (R01090, EC 2.6.1.42). Catalysed by branched-chain amino acid aminotransferase: Bcat.

Other genes on the map
  Gogat (105388281): glutamate synthase (NADH) [K00264; EC 1.4.1.14]

Modules complete in this genome
  Serine biosynthesis, glycerate-3P => serine (M00020)
  Cysteine biosynthesis, homocysteine + serine => cysteine (M00338)
  Citrate cycle, first carbon oxidation, oxaloacetate => 2-oxoglutarate (M00010)
  Glycolysis, core module involving three-carbon compounds (M00002)
  PRPP biosynthesis, ribose-5P => PRPP (M00005)
  Pentose phosphate pathway, non-oxidative phase, fructose-6P => ribose-5P (M00007)
  Proline biosynthesis, glutamate => proline (M00015)
